Ascorbate and aldarate metabolism in Enterococcus faecalis T8
Subsystem of AGORA2 Enterococcus faecalis T8, a genome-scale metabolic model of Enterococcus faecalis T8, version 2.01. It holds 5 reactions and 7 genes.

1. L-ascorbate 6-phosphate lactonase, EC 3.1.1.-
   L-ascorbate-6-phosphate + Water -> 3-keto-L-gulonate-6-phosphate + proton  (cytosol)
   Genes: EFYG_RS06880

2. galactarate dehydratase, EC 4.2.1.42
   D-Galactarate -> 5-Dehydro-4-deoxy-D-glucarate + Water  (cytosol)
   Genes: WP_002359895.1 or EFYG_RS11145 or EFYG_RS11060 or WP_002378507.1

3. glucarate dehydratase, EC 4.2.1.40
   D-glucarate(2-) -> 5-Dehydro-4-deoxy-D-glucarate + Water  (cytosol)
   Genes: WP_002388281.1

4. D-glucarate hydro-lyase, EC 4.2.1.40
   D-glucarate(2-) -> 2-Dehydro-3-deoxy-D-glucarate + Water  (cytosol)
   Genes: WP_002388281.1

5. L-Gulono-1,4-lactone lactonohydrolase
   L-gulono-1,4-lactone + Water <-> L-gulonate + proton  (cytosol)
   Genes: WP_002359364.1